AGORA2 Salmonella enterica subsp enterica serovar Agona str 36 H 00: Zeatin biosynthesis
Organism: Salmonella enterica subsp enterica serovar Agona str 36 H 00
3 reactions and 3 genes.

- ATP + Dimethylallyl diphosphate + proton <-> Isopentenyladenosine-5-triphosphate + Diphosphate in the cytosol. 2-Isopentenyl-diphosphate:ATP delta2-isopentenyltransferase, encoded by WP_000764711.1 or SA36_RS15500.
- O-Acetyl-L-serine + trans-Zeatin <-> Acetate + proton + Lupinate in the cytosol. O-Acetyl-L-serine acetate-lyase (adding N6-substituted adenine), encoded by WP_001109234.1.
- ADP + Dimethylallyl diphosphate + proton <-> Isopnetenyladenosine-5-diphosphate + Diphosphate in the cytosol. 2-Isopentenyl-diphosphate:ADP delta2-isopentenyltransferase, encoded by WP_000764711.1 or SA36_RS15500.